One subsystem of EMBL GEMs Cetobacterium somerae ATCC BAA 474, a genome-scale metabolic model of Cetobacterium somerae ATCC BAA 474: 3 reactions and 1 gene.
The model file names no subsystems; reactions are grouped by the subsystem or pathway that their identifiers have in BiGG, VMH, KEGG or MetaCyc, so a group may be only a fragment of its pathway.

reaction | equation | compartment | EC | gene rule | PMID
Adenylate kinase (d form) | DAMP + DATP <-> 2 DADP | cytosol | - | MKD34_RS08265 | -
Adenylate kinase | CMP + CTP <-> 2 CDP | cytosol | - | MKD34_RS08265 | -
Adenylate kinase | CTP + DCMP <-> CDP + DCDP | cytosol | - | MKD34_RS08265 | -

Subsystem: Nucleotides